One subsystem of Model Exported from COBRA Toolbox (HaijiaoShi/BIM), a genome-scale metabolic model of an organism or community that the file does not name: 4 reactions.
The model file names no subsystems; reactions are grouped by the subsystem or pathway that their identifiers have in BiGG, VMH, KEGG or MetaCyc, so a group may be only a fragment of its pathway.

reaction | equation | compartment | EC | gene rule | PMID
2-Hydroxy-5-methyl-cis,cis-muconate 2-Oxo-5-methyl-cis-muconate isomerase | hmccm => 2omcm | cytosol | - | - | -
2-Hydroxy-5-methyl-cis,cis-muconate 2-Oxo-5-methyl-cis-muconate isomerase (reversible) | 2omcm => hmccm | cytosol | - | - | -
4-hydroxy-2-oxohexanoate pyruvate-lyase (propanal-forming) | ppal + Pyruvate => 4-Hydroxy-2-oxohexanoic acid; | cytosol | - | - | -
4-hydroxy-2-oxohexanoate pyruvate-lyase (propanal-forming) (reversible) | 4-Hydroxy-2-oxohexanoic acid; => ppal + Pyruvate | cytosol | - | - | -

Subsystem: Xylene degradation